One subsystem of P1_A7 (Mvgnu/glyclact), a genome-scale metabolic model of an organism or community that the file does not name: 43 reactions and 87 genes.
The model file names no subsystems; reactions are grouped by the subsystem or pathway that their identifiers have in BiGG, VMH, KEGG or MetaCyc, so a group may be only a fragment of its pathway.

reaction | equation | compartment | EC | gene rule | PMID
ATP synthase (four protons for one ATP) (periplasm) | ADP [cytosol] + 4 H+ [periplasm] + Phosphate [cytosol] <=> ATP [cytosol] + H2O [cytosol] + 3 H+ [cytosol] | several | 3.6.3.14 | (KGOJKEHJ_03518 and KGOJKEHJ_03519 and KGOJKEHJ_03520 and KGOJKEHJ_03521 and KGOJKEHJ_03522 and KGOJKEHJ_03523 and KGOJKEHJ_03524 and KGOJKEHJ_03525) or (KGOJKEHJ_03517 and KGOJKEHJ_03518 and KGOJKEHJ_03519 and KGOJKEHJ_03520 and KGOJKEHJ_03521 and KGOJKEHJ_03522 and KGOJKEHJ_03523 and KGOJKEHJ_03524 and KGOJKEHJ_03525) | -
Cytochrome oxidase bd (ubiquinol-8: 2 protons) (periplasm) | 2 H+ [cytosol] + 0.5 O2 [cytosol] + Ubiquinol-8 [cytosol] => H2O [cytosol] + 2 H+ [periplasm] + Ubiquinone-8 [cytosol] | several | - | KGOJKEHJ_01894 or (KGOJKEHJ_00462 and KGOJKEHJ_00463) or (KGOJKEHJ_01892 and KGOJKEHJ_01894) or (KGOJKEHJ_01893 and KGOJKEHJ_01894) | -
Cytochrome oxidase bo3 (ubiquinol-8: 4 protons) (periplasm) | 4 H+ [cytosol] + 0.5 O2 [cytosol] + Ubiquinol-8 [cytosol] => H2O [cytosol] + 4 H+ [periplasm] + Ubiquinone-8 [cytosol] | several | - | KGOJKEHJ_02119 or (KGOJKEHJ_02119 and KGOJKEHJ_02120) or (KGOJKEHJ_02118 and KGOJKEHJ_02119 and KGOJKEHJ_02120 and KGOJKEHJ_02121) | -
Formate dehydrogenase (quinone-8) (periplasm) | Formate [periplasm] + 2 H+ [cytosol] + Ubiquinone-8 [cytosol] => CO2 [periplasm] + H+ [periplasm] + Ubiquinol-8 [cytosol] | several | - | KGOJKEHJ_03591 or KGOJKEHJ_03593 or (KGOJKEHJ_03591 and KGOJKEHJ_03594) or (KGOJKEHJ_03594 and KGOJKEHJ_03595) or (KGOJKEHJ_03591 and KGOJKEHJ_03594 and KGOJKEHJ_03595) or (KGOJKEHJ_03593 and KGOJKEHJ_03594 and KGOJKEHJ_03595) | -
Formate dehydrogenase (quinone-8) (periplasm) | Formate [periplasm] + 2 H+ [cytosol] + Ubiquinone-8 [cytosol] => CO2 [cytosol] + H+ [periplasm] + Ubiquinol-8 [cytosol] | several | 1.2.2.1 | KGOJKEHJ_03593 and KGOJKEHJ_03594 and KGOJKEHJ_03595 | -
Glycerol-3-phosphate dehydrogenase (ubiquinone-8) | Glycerol 3-phosphate + Ubiquinone-8 => Dihydroxyacetone phosphate + Ubiquinol-8 | cytosol | - | KGOJKEHJ_03709 or KGOJKEHJ_04271 or (KGOJKEHJ_03709 and KGOJKEHJ_03711) or (KGOJKEHJ_03710 and KGOJKEHJ_03711) | -
Glucose dehydrogenase (ubiquinone-8 as acceptor) (periplasm) | D-Glucose [periplasm] + H2O [periplasm] + Ubiquinone-8 [cytosol] => D-Gluconate [periplasm] + H+ [periplasm] + Ubiquinol-8 [cytosol] | several | - | KGOJKEHJ_00692 or KGOJKEHJ_00903 | -
Hydrogenase (ubiquinone-8: 2 protons) (periplasm) | Hydrogen [cytosol] + 2 H+ [cytosol] + Ubiquinone-8 [cytosol] => 2 H+ [periplasm] + Ubiquinol-8 [cytosol] | several | - | (KGOJKEHJ_01720 and KGOJKEHJ_01721 and KGOJKEHJ_01723 and KGOJKEHJ_01724 and KGOJKEHJ_01725) or (KGOJKEHJ_01720 and KGOJKEHJ_01721 and KGOJKEHJ_01722 and KGOJKEHJ_01723 and KGOJKEHJ_01724 and KGOJKEHJ_01725) | -
D-lactate dehydrogenase | D-Lactate + Ubiquinone-8 => Pyruvate + Ubiquinol-8 | cytosol | - | KGOJKEHJ_02546 | -
Pyruvate oxidase | H2O + Pyruvate + Ubiquinone-8 => Acetate + CO2 + Ubiquinol-8 | cytosol | - | KGOJKEHJ_00951 | -
L-Lactate dehydrogenase (ubiquinone) | L-Lactate + Ubiquinone-8 => Pyruvate + Ubiquinol-8 | cytosol | 1.1.2.3 | KGOJKEHJ_01372 or KGOJKEHJ_04061 | -
NADH dehydrogenase (ubiquinone-8 & 3 protons) (periplasm) | 4 H+ [cytosol] + Nicotinamide adenine dinucleotide - reduced [cytosol] + Ubiquinone-8 [cytosol] => 3 H+ [periplasm] + Nicotinamide adenine dinucleotide [cytosol] + Ubiquinol-8 [cytosol] | several | 1.6.5.3 | (KGOJKEHJ_03378 and KGOJKEHJ_03379 and KGOJKEHJ_03380 and KGOJKEHJ_03382 and KGOJKEHJ_03383 and KGOJKEHJ_03386 and KGOJKEHJ_03387 and KGOJKEHJ_03388 and KGOJKEHJ_03389 and KGOJKEHJ_03390) or (KGOJKEHJ_03377 and KGOJKEHJ_03378 and KGOJKEHJ_03379 and KGOJKEHJ_03380 and KGOJKEHJ_03382 and KGOJKEHJ_03383 and KGOJKEHJ_03384 and KGOJKEHJ_03386 and KGOJKEHJ_03387 and KGOJKEHJ_03388 and KGOJKEHJ_03389) or (KGOJKEHJ_03378 and KGOJKEHJ_03379 and KGOJKEHJ_03380 and KGOJKEHJ_03381 and KGOJKEHJ_03382 and KGOJKEHJ_03383 and KGOJKEHJ_03384 and KGOJKEHJ_03386 and KGOJKEHJ_03387 and KGOJKEHJ_03388 and KGOJKEHJ_03389 and KGOJKEHJ_03390) or (KGOJKEHJ_03377 and KGOJKEHJ_03378 and KGOJKEHJ_03379 and KGOJKEHJ_03380 and KGOJKEHJ_03381 and KGOJKEHJ_03382 and KGOJKEHJ_03383 and KGOJKEHJ_03384 and KGOJKEHJ_03386 and KGOJKEHJ_03387 and KGOJKEHJ_03388 and KGOJKEHJ_03389 and KGOJKEHJ_03390) | -
NADH dehydrogenase (ubiquinone-8 ) | H+ + Nicotinamide adenine dinucleotide - reduced + Ubiquinone-8 => Nicotinamide adenine dinucleotide + Ubiquinol-8 | cytosol | - | KGOJKEHJ_00046 or KGOJKEHJ_01092 or KGOJKEHJ_01223 or KGOJKEHJ_02694 or KGOJKEHJ_03540 or KGOJKEHJ_03901 | -
NADPH Quinone Reductase (Ubiquinone-8) | H+ + Nicotinamide adenine dinucleotide phosphate - reduced + Ubiquinone-8 => Nicotinamide adenine dinucleotide phosphate + Ubiquinol-8 | cytosol | - | KGOJKEHJ_00046 or KGOJKEHJ_01669 or KGOJKEHJ_04014 or KGOJKEHJ_04645 | -
NAD transhydrogenase | Nicotinamide adenine dinucleotide + Nicotinamide adenine dinucleotide phosphate - reduced => Nicotinamide adenine dinucleotide - reduced + Nicotinamide adenine dinucleotide phosphate | cytosol | 1.6.1.1, 1.6.1.2, 1.6.1.3 | KGOJKEHJ_04524 or (KGOJKEHJ_00185 and KGOJKEHJ_00186) | -
Nitrate reductase (Ubiquinol-8) (periplasm) | 2 H+ [cytosol] + Nitrate [cytosol] + Ubiquinol-8 [cytosol] => H2O [cytosol] + 2 H+ [periplasm] + Nitrite [cytosol] + Ubiquinone-8 [cytosol] | several | - | (KGOJKEHJ_00476 and KGOJKEHJ_00477) or (KGOJKEHJ_00474 and KGOJKEHJ_00475 and KGOJKEHJ_00476 and KGOJKEHJ_00477) | -
Nitrite Reductase (NADH) | 5 H+ + 3 Nicotinamide adenine dinucleotide - reduced + Nitrite => 2 H2O + 3 Nicotinamide adenine dinucleotide + Ammonium | cytosol | 1.7.1.15, 1.7.1.4 | KGOJKEHJ_00502 or KGOJKEHJ_04317 or (KGOJKEHJ_04316 and KGOJKEHJ_04317) | -
Polyphosphate kinase | ATP + Phosphate => ADP + Diphosphate | cytosol | - | KGOJKEHJ_00171 or KGOJKEHJ_02711 | -
Polyphosphate kinase | ATP + Diphosphate => ADP + Inorganic triphosphate | cytosol | - | KGOJKEHJ_00171 or KGOJKEHJ_02711 | -
Quinol monooxygenase (Ubiquinol-8) | 2 O2 + Ubiquinol-8 => 2 H+ + 2 Superoxide anion + Ubiquinone-8 | cytosol | - | KGOJKEHJ_01668 | -
Succinate dehydrogenase (irreversible) | Ubiquinone-8 + Succinate => Fumarate + Ubiquinol-8 | cytosol | - | (KGOJKEHJ_01900 and KGOJKEHJ_01901) or (KGOJKEHJ_01900 and KGOJKEHJ_01901 and KGOJKEHJ_01902 and KGOJKEHJ_01903) | -
Tetrathionate Dehydrogenase ubiquinone 8  periplasm | Ubiquinol-8 [cytosol] + Tetrathionate [periplasm] => 2 H+ [periplasm] + Ubiquinone-8 [cytosol] + 2 Thiosulfate [periplasm] | several | - | - | -
NAD(P) transhydrogenase (periplasm) | 2 H+ [periplasm] + Nicotinamide adenine dinucleotide - reduced [cytosol] + Nicotinamide adenine dinucleotide phosphate [cytosol] => 2 H+ [cytosol] + Nicotinamide adenine dinucleotide [cytosol] + Nicotinamide adenine dinucleotide phosphate - reduced [cytosol] | several | 1.6.1.1 | KGOJKEHJ_00185 and KGOJKEHJ_00186 | -
Thioredoxin reductase (NADPH) | H+ + Nicotinamide adenine dinucleotide phosphate - reduced + Oxidized thioredoxin => Nicotinamide adenine dinucleotide phosphate + Reduced thioredoxin | cytosol | 1.6.4.5, 1.8.1.9 | KGOJKEHJ_00768 or KGOJKEHJ_02035 or KGOJKEHJ_02926 or (KGOJKEHJ_00968 and KGOJKEHJ_02926) or (KGOJKEHJ_00968 and KGOJKEHJ_03664) | -
Cytochrome oxidase bd (menaquinol-8: 2 protons) (periplasm) | 2 H+ [cytosol] + Menaquinol 8 [cytosol] + 0.5 O2 [cytosol] => H2O [cytosol] + 2 H+ [periplasm] + Menaquinone 8 [cytosol] | several | - | KGOJKEHJ_04066 or (KGOJKEHJ_01893 and KGOJKEHJ_01894) | -
Formate Dehydrogenase (menaquinone-8) (periplasm) | Formate [periplasm] + 2 H+ [cytosol] + Menaquinone 8 [cytosol] => CO2 [periplasm] + H+ [periplasm] + Menaquinol 8 [cytosol] | several | - | KGOJKEHJ_03591 or KGOJKEHJ_03593 or (KGOJKEHJ_03591 and KGOJKEHJ_03594) or (KGOJKEHJ_03594 and KGOJKEHJ_03595) or (KGOJKEHJ_03591 and KGOJKEHJ_03594 and KGOJKEHJ_03595) or (KGOJKEHJ_03593 and KGOJKEHJ_03594 and KGOJKEHJ_03595) | -
Dimethyl sulfoxide reductase (Menaquinol 8) (periplasm) | Dimethyl sulfoxide [periplasm] + Menaquinol 8 [cytosol] => Dimethyl sulfide [periplasm] + H2O [periplasm] + Menaquinone 8 [cytosol] | several | - | KGOJKEHJ_03309 or (KGOJKEHJ_03308 and KGOJKEHJ_03309) | -
Formate Dehydrogenase (menaquinone-8) (periplasm) | Formate [periplasm] + 2 H+ [cytosol] + Menaquinone 8 [cytosol] => CO2 [cytosol] + H+ [periplasm] + Menaquinol 8 [cytosol] | several | 1.2.2.1 | KGOJKEHJ_03593 and KGOJKEHJ_03594 and KGOJKEHJ_03595 | -
Nitrate reductase (Menaquinol-8) | 2 H+ [cytosol] + Menaquinol 8 [cytosol] + Nitrate [cytosol] => H2O [cytosol] + 2 H+ [extracellular space] + Menaquinone 8 [cytosol] + Nitrite [cytosol] | several | - | KGOJKEHJ_00501 | -
Glycerol-3-phosphate dehydrogenase (menaquinone-8) | Glycerol 3-phosphate + Menaquinone 8 => Dihydroxyacetone phosphate + Menaquinol 8 | cytosol | - | KGOJKEHJ_03709 or (KGOJKEHJ_03709 and KGOJKEHJ_03711) or (KGOJKEHJ_03710 and KGOJKEHJ_03711) | -
Nitrate reductase (Menaquinol-8) (periplasm) | 2 H+ [cytosol] + Menaquinol 8 [cytosol] + Nitrate [cytosol] => H2O [cytosol] + 2 H+ [periplasm] + Menaquinone 8 [cytosol] + Nitrite [cytosol] | several | - | (KGOJKEHJ_00476 and KGOJKEHJ_00477) or (KGOJKEHJ_00474 and KGOJKEHJ_00475 and KGOJKEHJ_00476 and KGOJKEHJ_00477) | -
L-Lactate dehydrogenase (menaquinone) | L-Lactate + Menaquinone 8 => Menaquinol 8 + Pyruvate | cytosol | 1.1.2.3 | KGOJKEHJ_01372 or KGOJKEHJ_04061 | -
Quinol monooxygenase (menaquinol 8) | Menaquinol 8 + 2 O2 => 2 H+ + Menaquinone 8 + 2 Superoxide anion | cytosol | - | KGOJKEHJ_01668 | -
NADH dehydrogenase (menaquinone-8 & 0 protons) | H+ + Menaquinone 8 + Nicotinamide adenine dinucleotide - reduced => Menaquinol 8 + Nicotinamide adenine dinucleotide | cytosol | - | KGOJKEHJ_01092 or KGOJKEHJ_01223 or KGOJKEHJ_01996 or KGOJKEHJ_02694 or KGOJKEHJ_03540 or KGOJKEHJ_03901 | -
Trimethylamine N-oxide reductase (menaquinol 8) (periplasm) | H+ [periplasm] + Menaquinol 8 [cytosol] + Trimethylamine N-oxide [periplasm] => H2O [periplasm] + Menaquinone 8 [cytosol] + Trimethylamine [periplasm] | several | - | KGOJKEHJ_03308 or KGOJKEHJ_03309 or (KGOJKEHJ_03308 and KGOJKEHJ_03309) | -
NADH dehydrogenase (menaquinone-8 & 3 protons) (periplasm) | 4 H+ [cytosol] + Menaquinone 8 [cytosol] + Nicotinamide adenine dinucleotide - reduced [cytosol] => 3 H+ [periplasm] + Menaquinol 8 [cytosol] + Nicotinamide adenine dinucleotide [cytosol] | several | 1.6.5.3 | (KGOJKEHJ_03378 and KGOJKEHJ_03379 and KGOJKEHJ_03380 and KGOJKEHJ_03382 and KGOJKEHJ_03383 and KGOJKEHJ_03386 and KGOJKEHJ_03387 and KGOJKEHJ_03388 and KGOJKEHJ_03389 and KGOJKEHJ_03390) or (KGOJKEHJ_03377 and KGOJKEHJ_03378 and KGOJKEHJ_03379 and KGOJKEHJ_03380 and KGOJKEHJ_03382 and KGOJKEHJ_03383 and KGOJKEHJ_03384 and KGOJKEHJ_03386 and KGOJKEHJ_03387 and KGOJKEHJ_03388 and KGOJKEHJ_03389) or (KGOJKEHJ_03378 and KGOJKEHJ_03379 and KGOJKEHJ_03380 and KGOJKEHJ_03381 and KGOJKEHJ_03382 and KGOJKEHJ_03383 and KGOJKEHJ_03384 and KGOJKEHJ_03386 and KGOJKEHJ_03387 and KGOJKEHJ_03388 and KGOJKEHJ_03389 and KGOJKEHJ_03390) or (KGOJKEHJ_03377 and KGOJKEHJ_03378 and KGOJKEHJ_03379 and KGOJKEHJ_03380 and KGOJKEHJ_03381 and KGOJKEHJ_03382 and KGOJKEHJ_03383 and KGOJKEHJ_03384 and KGOJKEHJ_03386 and KGOJKEHJ_03387 and KGOJKEHJ_03388 and KGOJKEHJ_03389 and KGOJKEHJ_03390) | -
NADPH Quinone Reductase (Menaquinone-8) | H+ + Menaquinone 8 + Nicotinamide adenine dinucleotide phosphate - reduced => Menaquinol 8 + Nicotinamide adenine dinucleotide phosphate | cytosol | - | KGOJKEHJ_01669 or KGOJKEHJ_01996 | -
Dimethyl sulfoxide reductase (Demethylmenaquinol 8) (periplasm) | 2-Demethylmenaquinol 8 [cytosol] + Dimethyl sulfoxide [periplasm] => 2-Demethylmenaquinone 8 [cytosol] + Dimethyl sulfide [periplasm] + H2O [periplasm] | several | - | KGOJKEHJ_03309 or (KGOJKEHJ_03308 and KGOJKEHJ_03309) | -
Glycerol-3-phosphate dehydrogenase (demethylmenaquinone-8) | 2-Demethylmenaquinone 8 + Glycerol 3-phosphate => 2-Demethylmenaquinol 8 + Dihydroxyacetone phosphate | cytosol | 1.1.99.5 | KGOJKEHJ_03709 or (KGOJKEHJ_03709 and KGOJKEHJ_03711) or (KGOJKEHJ_03710 and KGOJKEHJ_03711) | -
Trimethylamine N-oxide reductase (demethylmenaquinol 8) (periplasm) | 2-Demethylmenaquinol 8 [cytosol] + H+ [periplasm] + Trimethylamine N-oxide [periplasm] => 2-Demethylmenaquinone 8 [cytosol] + H2O [periplasm] + Trimethylamine [periplasm] | several | - | KGOJKEHJ_03308 or KGOJKEHJ_03309 or (KGOJKEHJ_03308 and KGOJKEHJ_03309) | -
NADH dehydrogenase (demethylmenaquinone-8 & 3 protons) (periplasm) | 2-Demethylmenaquinone 8 [cytosol] + 4 H+ [cytosol] + Nicotinamide adenine dinucleotide - reduced [cytosol] => 2-Demethylmenaquinol 8 [cytosol] + 3 H+ [periplasm] + Nicotinamide adenine dinucleotide [cytosol] | several | 1.6.5.3 | (KGOJKEHJ_03378 and KGOJKEHJ_03379 and KGOJKEHJ_03380 and KGOJKEHJ_03382 and KGOJKEHJ_03383 and KGOJKEHJ_03386 and KGOJKEHJ_03387 and KGOJKEHJ_03388 and KGOJKEHJ_03389 and KGOJKEHJ_03390) or (KGOJKEHJ_03377 and KGOJKEHJ_03378 and KGOJKEHJ_03379 and KGOJKEHJ_03380 and KGOJKEHJ_03382 and KGOJKEHJ_03383 and KGOJKEHJ_03384 and KGOJKEHJ_03386 and KGOJKEHJ_03387 and KGOJKEHJ_03388 and KGOJKEHJ_03389) or (KGOJKEHJ_03378 and KGOJKEHJ_03379 and KGOJKEHJ_03380 and KGOJKEHJ_03381 and KGOJKEHJ_03382 and KGOJKEHJ_03383 and KGOJKEHJ_03384 and KGOJKEHJ_03386 and KGOJKEHJ_03387 and KGOJKEHJ_03388 and KGOJKEHJ_03389 and KGOJKEHJ_03390) or (KGOJKEHJ_03377 and KGOJKEHJ_03378 and KGOJKEHJ_03379 and KGOJKEHJ_03380 and KGOJKEHJ_03381 and KGOJKEHJ_03382 and KGOJKEHJ_03383 and KGOJKEHJ_03384 and KGOJKEHJ_03386 and KGOJKEHJ_03387 and KGOJKEHJ_03388 and KGOJKEHJ_03389 and KGOJKEHJ_03390) | -
NADH dehydrogenase (demethylmenaquinone-8 & 0 protons) | 2-Demethylmenaquinone 8 + H+ + Nicotinamide adenine dinucleotide - reduced => 2-Demethylmenaquinol 8 + Nicotinamide adenine dinucleotide | cytosol | - | KGOJKEHJ_01092 or KGOJKEHJ_01223 or KGOJKEHJ_02694 or KGOJKEHJ_03540 or KGOJKEHJ_03901 | -
NADPH Quinone Reductase (2-Demethylmenaquinone-8) | 2-Demethylmenaquinone 8 + H+ + Nicotinamide adenine dinucleotide phosphate - reduced => 2-Demethylmenaquinol 8 + Nicotinamide adenine dinucleotide phosphate | cytosol | - | KGOJKEHJ_01669 | -

Subsystem: Oxidative Phosphorylation